Cardiolipin Biosynthesis CL(20:4(5Z,8Z,11Z,14Z)/20:2(11Z,14Z)/20:2(11Z,14Z)/14:0) (SMP0330048)

Organism: Mus musculus
Category: Metabolite Pathway / Metabolic

Description
Cardiolipin (CL) is an important component of the inner mitochondrial membrane where it constitutes about 20% of the total lipid composition. It is essential for the optimal function of numerous enzymes that are involved in mitochondrial energy metabolism (Wikipedia). Cardiolipin biosynthesis occurs mainly in the mitochondria, but there also exists an alternative synthesis route for CDP-diacylglycerol that takes place in the endoplasmic reticulum. This second route may supplement this pathway. All membrane-localized enzymes are coloured dark green in the image. First, dihydroxyacetone phosphate (or glycerone phosphate) from glycolysis is used by the cytosolic enzyme glycerol-3-phosphate dehydrogenase [NAD(+)] to synthesize sn-glycerol 3-phosphate. Second, the mitochondrial outer membrane enzyme glycerol-3-phosphate acyltransferase esterifies an acyl-group to the sn-1 position of sn-glycerol 3-phosphate to form 1-acyl-sn-glycerol 3-phosphate (lysophosphatidic acid or LPA). Third, the enzyme 1-acyl-sn-glycerol-3-phosphate acyltransferase converts LPA into phosphatidic acid (PA or 1,2-diacyl-sn-glycerol 3-phosphate) by esterifying an acyl-group to the sn-2 position of the glycerol backbone. PA is then transferred to the inner mitochondrial membrane to continue cardiolipin synthesis. Fourth, magnesium-dependent phosphatidate cytidylyltransferase catalyzes the conversion of PA into CDP-diacylglycerol. Fifth, CDP-diacylglycerol--glycerol-3-phosphate 3-phosphatidyltransferase synthesizes phosphatidylglycerophosphate (PGP). Sixth, phosphatidylglycerophosphatase and protein-tyrosine phosphatase dephosphorylates PGP to form phosphatidylglycerol (PG). Last, cardiolipin synthase catalyzes the synthesis of cardiolipin by transferring a phosphatidyl group from a second CDP-diacylglycerol to PG. It requires a divalent metal cation cofactor.

References
PMID 3027100, PMID 3755721, PMID 3015943, PMID 1721057, PMID 16682971, PMID 16141072